Lipopolysaccharide biosynthesis in Prevotella intermedia (metagenomic species pangenome msp_1028c)
Subsystem of Gut microbiome atlas model msp_1028c, a genome-scale metabolic model of Prevotella intermedia (metagenomic species pangenome msp_1028c). It holds 9 reactions.
The model file names no subsystems; reactions are grouped by the subsystem or pathway that their identifiers have in BiGG, VMH, KEGG or MetaCyc, so a group may be only a fragment of its pathway.

- H2O + Phosphoenolpyruvate + D-Arabinose5-phosphate → Phosphate + H+ + 3-Deoxy-D-manno-octulosonate8-phosphate in the cytosol. 2-Dehydro-3-deoxy-D-octonate-8-phosphate (EC 2.5.1.55, 4.1.2.16), no gene assigned.
- H2O + 3-Deoxy-D-manno-octulosonate8-phosphate → Phosphate + H+ + KDO in the cytosol. 3-Deoxy-D-manno-octulosonate-8-phosphate 8-phosphohydrolase (EC 3.1.3.45), no gene assigned.
- CTP + KDO → PPi + CMP-KDO in the cytosol. CTP:3-deoxy-D-manno-octulosonate cytidylyltransferase (EC 2.7.7.38), no gene assigned.
- CMP-KDO + Lipid IV(A) ⇌ CMP + KDO-lipid IV(A) in the cytosol. 3-deoxy-D-manno-octulosonic acid transferase (EC 2.-.-.-), no gene assigned.
- CMP-KDO + KDO-lipid IV(A) ⇌ CMP + kdo2-lipid iva in the cytosol. 3-deoxy-D-manno-octulosonic acid transferase (EC 2.-.-.-), no gene assigned.
- H2O + UDP-2,3-bis(3-hydroxytetradecanoyl)glucosamine → UMP + Lipid X in the cytosol. UDP-2,3-bis(3-hydroxytetradecanoyl)glucosamine diphosphatase (EC 3.6.1.-), no gene assigned.
- UDP-2,3-bis(3-hydroxytetradecanoyl)glucosamine + Lipid X ⇌ UDP + Lipid A disaccharide in the cytosol. UDP-2,3-bis(3-hydroxytetradecanoyl)-beta-D-glucosamine:2,3-bis-(3- (EC 2.4.1.182), no gene assigned.
- ATP + Lipid A disaccharide → ADP + Lipid IV(A) in the cytosol. ATP:2,3,2',3'-tetrakis(3-hydroxytetradecanoyl)-D-glucosaminyl-beta- (EC 2.7.1.130), no gene assigned.
- UDP-N-acetylglucosamine + HMA → UDP-3-O-(beta-hydroxymyristoyl)-N-acetylglucosamine + ACP in the cytosol. (R)-3-Hydroxytetradecanoly-[acyl-carrier-protein]:UDP-N-acetyl- (EC 2.3.1.129), no gene assigned.